328814.965 (emmamglass/ProbioticsAndWomensHealth): Chlorocyclohexane and chlorobenzene degradation
Organism: Alistipes shahii
7 reactions and 4 genes.
The model file names no subsystems; reactions are grouped by the subsystem or pathway that their identifiers have in BiGG, VMH, KEGG or MetaCyc, so a group may be only a fragment of its pathway.
Identifiers like thc:TCCBUS3UF1_17280 are KEGG genes, often of other species, which seem to stand in for this genome's matching genes.

1. 4-carboxymethylenebut-2-en-4-olide lactonohydrolase (rxn38509_c), EC 3.1.1.45
   trans-4-Carboxymethylenebut-2-en-4-olide + H2O <-> Maleylacetate + H+  (cytosol)
   Genes: thc:TCCBUS3UF1_17280 or dpg:DESPIGER_0862

2. 4-Carboxymethylenebut-2-en-4-olide lactonohydrolase (rxn38059_c), EC 3.1.1.45
   4-Carboxymethylenebut-2-en-4-olide + H2O <-> H+ + Maleylacetate  (cytosol)
   Genes: thc:TCCBUS3UF1_17280 or dpg:DESPIGER_0862

3. 4-carboxymethylenebut-2-en-4-olide lactonohydrolase (rxn04650_c), EC 3.1.1.45
   2,5-Dichloro-carboxymethylenebut-2-en-4-olide + H2O -> 2,5-Dichloro-4-oxohex-2-enedioate + H+  (cytosol)
   Genes: thc:TCCBUS3UF1_17280 or dpg:DESPIGER_0862

4. 2,3,5-trichlorodienelactone lactonohydrolase (rxn15998_c), EC 3.1.1.45
   2,3,5-Trichlorodienelactone + H2O -> 2,3,5-Trichloromaleylacetate + H+  (cytosol)
   Genes: thc:TCCBUS3UF1_17280 or dpg:DESPIGER_0862

5. Protoanemonin lactonohydrolase (rxn03800_c), EC 3.1.1.45
   Protoanemonin + H2O <-> cis-Acetylacrylate + H+  (cytosol)
   Genes: thc:TCCBUS3UF1_17280 or dpg:DESPIGER_0862

6. Chloroacetic acid halidohydrolase (rxn03599_c), EC 3.8.1.2, 3.8.1.3
   H2O + Chloroacetic acid <-> Glycolate + H+ + Cl-  (cytosol)
   Genes: dji:CH75_12035

7. rxn03706 (rxn03706_c), EC 1.13.11.2
   4-Chlorocatechol + O2 -> 5-Chloro-2-hydroxymuconic semialdehyde + H+  (cytosol)
   Genes: sdj:NCTC13534_00262